# Fatty acid metabolism - Arthrobacter koreensis
KEGG pathway ako01212
Organism: Arthrobacter koreensis (Prokaryotes > Bacteria > Actinomycetota > Arthrobacter)
Genes are placed on KEGG's reference pathway by orthology. The organism may not use every step.
Only part of this genome's gene assignments is listed here.
Class: Pathway map

## Reactions
Acetoacetyl-[acp] => (3R)-3-Hydroxybutanoyl-[acyl-carrier protein]. (3R)-3-Hydroxybutanoyl-[acyl-carrier protein] + NADP+ <=> Acetoacetyl-[acp] + NADPH + H+ (R04533, EC 1.1.1.100). Catalysed by 3-oxoacyl-[acyl-carrier protein] reductase: N9A08_08250.
3-Oxohexanoyl-[acp] => (3R)-3-Hydroxyhexanoyl-[acyl-carrier protein]. (3R)-3-Hydroxyhexanoyl-[acyl-carrier protein] + NADP+ <=> 3-Oxohexanoyl-[acp] + NADPH + H+ (R04953, EC 1.1.1.100). Catalysed by 3-oxoacyl-[acyl-carrier protein] reductase: N9A08_08250.
3-Oxooctanoyl-[acp] => (3R)-3-Hydroxyoctanoyl-[acyl-carrier protein]. (3R)-3-Hydroxyoctanoyl-[acyl-carrier protein] + NADP+ <=> 3-Oxooctanoyl-[acp] + NADPH + H+ (R04536, EC 1.1.1.100). Catalysed by 3-oxoacyl-[acyl-carrier protein] reductase: N9A08_08250.
3-Oxodecanoyl-[acp] => (3R)-3-Hydroxydecanoyl-[acyl-carrier protein]. (3R)-3-Hydroxydecanoyl-[acyl-carrier protein] + NADP+ <=> 3-Oxodecanoyl-[acp] + NADPH (R04534, EC 1.1.1.100). Catalysed by 3-oxoacyl-[acyl-carrier protein] reductase: N9A08_08250.
3-Oxododecanoyl-[acp] => (3R)-3-Hydroxydodecanoyl-[acyl-carrier protein]. (3R)-3-Hydroxydodecanoyl-[acyl-carrier protein] + NADP+ <=> 3-Oxododecanoyl-[acp] + NADPH + H+ (R04964, EC 1.1.1.100). Catalysed by 3-oxoacyl-[acyl-carrier protein] reductase: N9A08_08250.
3-Oxotetradecanoyl-[acp] => (3R)-3-Hydroxytetradecanoyl-[acyl-carrier protein]. (3R)-3-Hydroxytetradecanoyl-[acyl-carrier protein] + NADP+ <=> 3-Oxotetradecanoyl-[acp] + NADPH + H+ (R04566, EC 1.1.1.100). Catalysed by 3-oxoacyl-[acyl-carrier protein] reductase: N9A08_08250.
3-Oxohexadecanoyl-[acp] => (3R)-3-Hydroxypalmitoyl-[acyl-carrier protein]. (3R)-3-Hydroxypalmitoyl-[acyl-carrier protein] + NADP+ <=> 3-Oxohexadecanoyl-[acp] + NADPH + H+ (R04543, EC 1.1.1.100). Catalysed by 3-oxoacyl-[acyl-carrier protein] reductase: N9A08_08250.
trans-Hexadec-2-enoyl-CoA <=> (S)-3-Hydroxyhexadecanoyl-CoA. (S)-3-Hydroxyhexadecanoyl-CoA <=> trans-Hexadec-2-enoyl-CoA + H2O (R04738, EC 4.2.1.17). Catalysed by enoyl-CoA hydratase: N9A08_13455.
trans-Tetradec-2-enoyl-CoA <=> (S)-3-Hydroxytetradecanoyl-CoA. (S)-3-Hydroxytetradecanoyl-CoA <=> trans-Tetradec-2-enoyl-CoA + H2O (R04740, EC 4.2.1.17). Catalysed by enoyl-CoA hydratase: N9A08_13455.
2-trans-Dodecenoyl-CoA <=> (S)-3-Hydroxydodecanoyl-CoA. (S)-3-Hydroxydodecanoyl-CoA <=> 2-trans-Dodecenoyl-CoA + H2O (R04170, EC 4.2.1.17). Catalysed by enoyl-CoA hydratase: N9A08_13455.
trans-Dec-2-enoyl-CoA <=> (S)-Hydroxydecanoyl-CoA. (S)-Hydroxydecanoyl-CoA <=> trans-Dec-2-enoyl-CoA + H2O (R04744, EC 4.2.1.17). Catalysed by enoyl-CoA hydratase: N9A08_13455.
trans-Oct-2-enoyl-CoA <=> (S)-3-Hydroxyoctanoyl-CoA. (S)-3-Hydroxyoctanoyl-CoA <=> trans-Oct-2-enoyl-CoA + H2O (R04746, EC 4.2.1.17). Catalysed by enoyl-CoA hydratase: N9A08_13455.
trans-Hex-2-enoyl-CoA <=> (S)-Hydroxyhexanoyl-CoA. (S)-Hydroxyhexanoyl-CoA <=> trans-Hex-2-enoyl-CoA + H2O (R04749, EC 4.2.1.17). Catalysed by enoyl-CoA hydratase: N9A08_13455.
3-Oxohexanoyl-CoA <=> Butanoyl-CoA + Acetyl-CoA. Acetyl-CoA + Butanoyl-CoA <=> CoA + 3-Oxohexanoyl-CoA (R01177, EC 2.3.1.9). Catalysed by acetyl-CoA C-acetyltransferase: N9A08_12435.
Crotonoyl-CoA <=> (S)-3-Hydroxybutanoyl-CoA. (S)-3-Hydroxybutanoyl-CoA <=> Crotonoyl-CoA + H2O (R03026, EC 4.2.1.17). Catalysed by enoyl-CoA hydratase: N9A08_13455.
Acetoacetyl-CoA <=> Acetyl-CoA. 2 Acetyl-CoA <=> CoA + Acetoacetyl-CoA (R00238, EC 2.3.1.9). Catalysed by acetyl-CoA C-acetyltransferase: N9A08_12435.
Acetyl-CoA => Malonyl-CoA. ATP + Acetyl-CoA + HCO3- <=> ADP + Orthophosphate + Malonyl-CoA (R00742, EC 6.4.1.2). Catalysed by acetyl-CoA/propionyl-CoA/long-chain acyl-CoA carboxylase, biotin carboxylase, biotin carboxyl carrier protein: N9A08_03555.
Hexadecanoic acid => Palmitoyl-CoA. ATP + Hexadecanoic acid + CoA <=> AMP + Palmitoyl-CoA + Diphosphate (R01280, EC 6.2.1.3). Catalysed by long-chain-fatty-acid---CoA ligase: N9A08_14395.
3-Oxostearoyl-[acp] => (3R)-3-Hydroxyoctadecanoyl-[acyl-carrier protein]. 3-Oxostearoyl-[acp] + NADPH + H+ <=> (3R)-3-Hydroxyoctadecanoyl-[acyl-carrier protein] + NADP+ (R07763, EC 1.1.1.100). Catalysed by 3-oxoacyl-[acyl-carrier protein] reductase: N9A08_08250.

## Modules complete in this genome
beta-Oxidation, acyl-CoA synthesis (M00086)
